tetracenomycin C biosynthesis in an organism or community that the file does not name
Subsystem of filtered-Reactions.tbl (DriesClose/Validation-PaRMMoSaHN), a genome-scale metabolic model of an organism or community that the file does not name. It holds 3 reactions and 3 genes.

reaction | equation | compartment | EC | gene rule | PMID
rxn00174_c0: malonyl-CoA carboxy-lyase (acetyl-CoA-forming) | H+ + Malonyl-CoA -> CO2 + Acetyl-CoA | cytosol | 4.1.1.9 | BPNJPA_01105 | -
rxn03674_c0: Methylmalonyl-CoA carboxy-lyase | Methylmalonyl-CoA -> CO2 + Propionyl-CoA | cytosol | 4.1.1.9 | BPNJPA_01105 | -
rxn15539_c0: methylmalonyl-CoA carboxy-lyase | H+ + L-methylmalonyl-CoA -> CO2 + Propionyl-CoA | cytosol | 7.2.4.3, 4.1.1.41 | (BPNJPA_01105 or BPNJPA_07110) and BPNJPA_07125 | -